sulfolipid synthesis, prokaryotic pathway in an organism or community that the file does not name
Subsystem of Model Exported from COBRA Toolbox (emilpaulitz/PCM), a genome-scale metabolic model of an organism or community that the file does not name. It holds 4 reactions and 4 genes.

1. sulfoquinovosyl transferase, EC 2.4.1.-
   UDP-6-sulfoquinovose [chloroplast] + [GL0201] DG(18:1(9Z)/16:0), prokaryotic [chloroplastMembrane] + 6.09684 prot_G01426 [chloroplast] -> Uridine diphosphate [chloroplast] + H+, proton [chloroplast] + [GL0501] SQDG(18:1(9Z)/16:0), prokaryotic [chloroplastMembrane]
   Genes: ATTsu_0_5G10230

2. omega-6 fatty acid desaturase, chloroplastic, EC 1.14.19.23
   O2, oxygen [chloroplast] + 2 H+, proton [chloroplast] + 2 Reduced ferredoxin [chloroplast] + [GL0501] SQDG(18:1(9Z)/16:0), prokaryotic [chloroplastMembrane] + 91.6688 prot_G00970 [chloroplast] -> 2 H2O, water [chloroplast] + 2 Oxidized ferredoxin [chloroplast] + [GL0501] SQDG(18:2(9Z,12Z)/16:0), prokaryotic [chloroplastMembrane]
   Genes: ATTsu_0_4G38190

3. sn-2 acyl-lipid omega-3 desaturase, chloroplastic, EC 1.14.19.35
   O2, oxygen [chloroplast] + 2 H+, proton [chloroplast] + 2 Reduced ferredoxin [chloroplast] + [GL0501] SQDG(18:2(9Z,12Z)/16:0), prokaryotic [chloroplastMembrane] + 70.4363 prot_G00772 [chloroplast] -> 2 H2O, water [chloroplast] + 2 Oxidized ferredoxin [chloroplast] + [GL0501] SQDG(18:3(9Z,12Z,15Z)/16:0), prokaryotic [chloroplastMembrane]
   Genes: ATTsu_0_3G20100

4. sn-2 acyl-lipid omega-3 desaturase, chloroplastic, EC 1.14.19.35
   O2, oxygen [chloroplast] + 2 H+, proton [chloroplast] + 2 Reduced ferredoxin [chloroplast] + [GL0501] SQDG(18:2(9Z,12Z)/16:0), prokaryotic [chloroplastMembrane] + 69.0637 prot_G01240 [chloroplast] -> 2 H2O, water [chloroplast] + 2 Oxidized ferredoxin [chloroplast] + [GL0501] SQDG(18:3(9Z,12Z,15Z)/16:0), prokaryotic [chloroplastMembrane]
   Genes: ATTsu_0_5G14410